A KEGG organism pathway
Organism: Salmonella enterica subsp. enterica serovar Typhimurium 14028S (Prokaryotes > Bacteria > Enterobacteria > Salmonella)
Derived from the reference map by orthology, which does not show that the pathway is active here.

## Reactions
* UDP-N-acetyl-alpha-D-glucosamine => UDP-N-acetyl-3-(1-carboxyvinyl)-D-glucosamine. Phosphoenolpyruvate + UDP-N-acetyl-alpha-D-glucosamine <=> UDP-N-acetyl-3-(1-carboxyvinyl)-D-glucosamine + Orthophosphate (R00660, EC 2.5.1.7). Catalysed by UDP-N-acetylglucosamine 1-carboxyvinyltransferase: murA (STM14_3994).
* UDP-N-acetyl-3-(1-carboxyvinyl)-D-glucosamine => UDP-N-acetylmuramate. UDP-N-acetylmuramate + NAD+ <=> UDP-N-acetyl-3-(1-carboxyvinyl)-D-glucosamine + NADH + H+ (R03191, EC 1.3.1.98). Catalysed by UDP-N-acetylmuramate dehydrogenase: murB (STM14_4973).
* UDP-N-acetylmuramate => UDP-N-acetylmuramoyl-L-alanine. ATP + UDP-N-acetylmuramate + L-Alanine <=> ADP + Orthophosphate + UDP-N-acetylmuramoyl-L-alanine (R03193, EC 6.3.2.8). Catalysed by UDP-N-acetylmuramate--alanine ligase: murC (STM14_0155).
* UDP-N-acetylmuramoyl-L-alanine => UDP-N-acetylmuramoyl-L-alanyl-D-glutamate. ATP + UDP-N-acetylmuramoyl-L-alanine + D-Glutamate <=> ADP + Orthophosphate + UDP-N-acetylmuramoyl-L-alanyl-D-glutamate (R02783, EC 6.3.2.9). Catalysed by UDP-N-acetylmuramoylalanine--D-glutamate ligase: murD (STM14_0152).
* UDP-N-acetylmuramoyl-L-alanyl-gamma-D-glutamyl-L-lysine + D-Alanyl-D-alanine => UDPMurNAc(oyl-L-Ala-D-gamma-Glu-L-Lys-D-Ala-D-Ala). ATP + UDP-N-acetylmuramoyl-L-alanyl-gamma-D-glutamyl-L-lysine + D-Alanyl-D-alanine <=> ADP + Orthophosphate + UDPMurNAc(oyl-L-Ala-D-gamma-Glu-L-Lys-D-Ala-D-Ala) (R04573, EC 6.3.2.10). Catalysed by UDP-N-acetylmuramoyl-tripeptide--D-alanyl-D-alanine ligase: murF (STM14_0150).
* UDPMurNAc(oyl-L-Ala-D-gamma-Glu-L-Lys-D-Ala-D-Ala) + di-trans,poly-cis-Undecaprenyl phosphate => MurAc(oyl-L-Ala-D-gamma-Glu-L-Lys-D-Ala-D-Ala)-diphospho-undecaprenol. UDPMurNAc(oyl-L-Ala-D-gamma-Glu-L-Lys-D-Ala-D-Ala) + di-trans,poly-cis-Undecaprenyl phosphate <=> UMP + MurAc(oyl-L-Ala-D-gamma-Glu-L-Lys-D-Ala-D-Ala)-diphospho-undecaprenol (R05629, EC 2.7.8.13). Catalysed by phospho-N-acetylmuramoyl-pentapeptide-transferase: mraY (STM14_0151).
* MurAc(oyl-L-Ala-D-gamma-Glu-L-Lys-D-Ala-D-Ala)-diphospho-undecaprenol => Undecaprenyl-diphospho-N-acetylmuramoyl-(N-acetylglucosamine)-L-alanyl-gamma-D-glutamyl-L-lysyl-D-alanyl-D-alanine. MurAc(oyl-L-Ala-D-gamma-Glu-L-Lys-D-Ala-D-Ala)-diphospho-undecaprenol + UDP-N-acetyl-alpha-D-glucosamine <=> Undecaprenyl-diphospho-N-acetylmuramoyl-(N-acetylglucosamine)-L-alanyl-gamma-D-glutamyl-L-lysyl-D-alanyl-D-alanine + UDP (R05662, EC 2.4.1.227). Catalysed by UDP-N-acetylglucosamine--N-acetylmuramyl-(pentapeptide) pyrophosphoryl-undecaprenol N-acetylglucosamine transferase: murG (STM14_0154).
* UDP-N-acetylmuramoyl-L-alanyl-D-glutamate => UDP-N-acetylmuramoyl-L-alanyl-gamma-D-glutamyl-meso-2,6-diaminopimelate. ATP + UDP-N-acetylmuramoyl-L-alanyl-D-glutamate + meso-2,6-Diaminoheptanedioate <=> ADP + Orthophosphate + UDP-N-acetylmuramoyl-L-alanyl-gamma-D-glutamyl-meso-2,6-diaminopimelate (R02788, EC 6.3.2.13). Catalysed by UDP-N-acetylmuramoyl-L-alanyl-D-glutamate--2,6-diaminopimelate ligase: murE (STM14_0149).
* UDP-N-acetylmuramoyl-L-alanyl-gamma-D-glutamyl-meso-2,6-diaminopimelate + D-Alanyl-D-alanine => UDP-N-acetylmuramoyl-L-alanyl-D-glutamyl-6-carboxy-L-lysyl-D-alanyl-D-alanine. ATP + UDP-N-acetylmuramoyl-L-alanyl-gamma-D-glutamyl-meso-2,6-diaminopimelate + D-Alanyl-D-alanine <=> ADP + Orthophosphate + UDP-N-acetylmuramoyl-L-alanyl-D-glutamyl-6-carboxy-L-lysyl-D-alanyl-D-alanine (R04617, EC 6.3.2.10). Catalysed by UDP-N-acetylmuramoyl-tripeptide--D-alanyl-D-alanine ligase: murF.
* UDP-N-acetylmuramoyl-L-alanyl-D-glutamyl-6-carboxy-L-lysyl-D-alanyl-D-alanine + di-trans,poly-cis-Undecaprenyl phosphate => Undecaprenyl-diphospho-N-acetylmuramoyl-L-alanyl-D-glutamyl-meso-2,6-diaminopimeloyl-D-alanyl-D-alanine. UDP-N-acetylmuramoyl-L-alanyl-D-glutamyl-6-carboxy-L-lysyl-D-alanyl-D-alanine + di-trans,poly-cis-Undecaprenyl phosphate <=> UMP + Undecaprenyl-diphospho-N-acetylmuramoyl-L-alanyl-D-glutamyl-meso-2,6-diaminopimeloyl-D-alanyl-D-alanine (R05630, EC 2.7.8.13). Catalysed by phospho-N-acetylmuramoyl-pentapeptide-transferase: mraY.
* Undecaprenyl-diphospho-N-acetylmuramoyl-L-alanyl-D-glutamyl-meso-2,6-diaminopimeloyl-D-alanyl-D-alanine => Undecaprenyl-diphospho-N-acetylmuramoyl-(N-acetylglucosamine)-L-alanyl-D-glutamyl-meso-2,6-diaminopimeloyl-D-alanyl-D-alanine. Undecaprenyl-diphospho-N-acetylmuramoyl-L-alanyl-D-glutamyl-meso-2,6-diaminopimeloyl-D-alanyl-D-alanine + UDP-N-acetyl-alpha-D-glucosamine <=> Undecaprenyl-diphospho-N-acetylmuramoyl-(N-acetylglucosamine)-L-alanyl-D-glutamyl-meso-2,6-diaminopimeloyl-D-alanyl-D-alanine + UDP (R05032, EC 2.4.1.227). Catalysed by UDP-N-acetylglucosamine--N-acetylmuramyl-(pentapeptide) pyrophosphoryl-undecaprenol N-acetylglucosamine transferase: murG.
* UDP-N-acetyl-3-(1-carboxyvinyl)-D-glucosamine => UDP-N-acetylmuramate. UDP-N-acetylmuramate + NADP+ <=> UDP-N-acetyl-3-(1-carboxyvinyl)-D-glucosamine + NADPH + H+ (R03192, EC 1.3.1.98). Catalysed by UDP-N-acetylmuramate dehydrogenase: murB.
* D-Alanine <=> D-Alanyl-D-alanine. ATP + 2 D-Alanine <=> ADP + Orthophosphate + D-Alanyl-D-alanine (R01150, EC 6.3.2.4). Catalysed by D-alanine-D-alanine ligase: ddl_1 (STM14_0448), ddl_2 (STM14_0156).
* trans,trans-Farnesyl diphosphate => di-trans,poly-cis-Undecaprenyl diphosphate. trans,trans-Farnesyl diphosphate + 8 Isopentenyl diphosphate <=> di-trans,poly-cis-Undecaprenyl diphosphate + 8 Diphosphate (R06447, EC 2.5.1.31). Catalysed by undecaprenyl diphosphate synthase: uppS (STM14_0263).
* di-trans,poly-cis-Undecaprenyl diphosphate => di-trans,poly-cis-Undecaprenyl phosphate. di-trans,poly-cis-Undecaprenyl diphosphate + H2O <=> di-trans,poly-cis-Undecaprenyl phosphate + Orthophosphate (R05627, EC 3.6.1.27). Catalysed by undecaprenyl-diphosphatase: uppP (STM14_3881); undecaprenyl-diphosphatase: ybjG (STM14_1015).

## Other genes on the map
* mtgA (STM14_4014): monofunctional biosynthetic peptidoglycan transglycosylase [K03814; EC 2.4.99.28]
* mrcA (STM14_4205): peptidoglycan synthetase [K05366; EC 2.4.99.28, 3.4.16.4]
* mrcB (STM14_0226): penicillin-binding protein 1b [K05365; EC 2.4.99.28, 3.4.16.4]
* pbpC (STM14_3104): penicillin-binding protein 1C [K05367; EC 2.4.99.28]
* mrdA (STM14_0748): penicillin-binding protein 2 [K05515; EC 3.4.16.4]
* STM14_2324: putative penicillin-binding protein [K05515; EC 3.4.16.4]
* ftsI (STM14_0148): division specific transpeptidase [K03587; EC 3.4.16.4]
* STM14_2218: putative penicillin-binding protein 3 [K03587; EC 3.4.16.4]
* dacA (STM14_0744): D-alanyl-D-alanine carboxypeptidase fraction A [K07258; EC 3.4.16.4]
* dacC (STM14_1013): D-alanyl-D-alanine carboxypeptidase fraction C [K07258; EC 3.4.16.4]
* dacD (STM14_2552): D-alanyl-D-alanine carboxypeptidase [K07258; EC 3.4.16.4]
* dacB (STM14_3986): D-alanyl-D-alanine carboxypeptidase/endopeptidase [K07259; EC 3.4.16.4, 3.4.21.-]
* STM14_3039: hypothetical protein [K21469; EC 3.4.16.4]

Name of this pathway: Peptidoglycan biosynthesis - Salmonella enterica subsp. enterica serovar Typhimurium 14028S
KEGG pathway seo00550
Class: Metabolism > Glycan biosynthesis and metabolism

Peptidoglycan is a macromolecule made of long aminosugar strands cross-linked by short peptides. It forms the cell wall in bacteria surrounding the cytoplasmic membrane. The glycan strands are typically comprised of repeating N-acetylglucosamine (GlcNAc) and N-acetylmuramic acid (MurNAc) disaccharides. Each MurNAc is linked to a peptide of three to five amino acid residues. Disaccharide subunits are first assembled on the cytoplasmic side of the bacterial membrane on a polyisoprenoid anchor (lipid I and II). Polymerization of disaccharide subunits by transglycosylases and cross-linking of glycan strands by transpeptidases occur on the other side of the membrane. Bacterial cell wall biosynthesis inhibitors form a major class of antibiotics.
